Glutathione metabolism in Lactobacillus sp. HMSC077C11
Subsystem of Lactobacillus sp. HMSC077C11 (Tjmoutinho/Lactobacillus), a genome-scale metabolic model of Lactobacillus sp. HMSC077C11. It holds 5 reactions and 6 genes.
The model file names no subsystems; reactions are grouped by the subsystem or pathway that their identifiers have in BiGG, VMH, KEGG or MetaCyc, so a group may be only a fragment of its pathway.

- H2O + Cys-Gly <=> Glycine + L-Cysteine in the cytosol. L-cysteinylglycine dipeptidase (EC 3.4.11.1, 3.4.11.2, 3.4.11.23), encoded by 1715170_._3_._peg_._125 or (1715170_._3_._peg_._1230 or 1715170_._3_._peg_._2387).
- ATP + L-Glutamate + L-Cysteine => ADP + Phosphate + H+ + gamma-Glutamylcysteine in the cytosol. L-Glutamate:L-cysteine gamma-ligase (ADP-forming) (EC 6.3.2.2), encoded by 1715170_._3_._peg_._1688.
- L-Glutamate + Cys-Gly => H2O + GSH in the cytosol. glutathione gamma-glutamylaminopeptidase (EC 2.3.2.2, 3.4.19.13), no gene assigned.
- H2O2 + 2 GSH => 2 H2O + Oxidized glutathione in the cytosol. Glutathione:hydrogen-peroxide oxidoreductase (EC 1.11.1.9), encoded by 1715170_._3_._peg_._2270 or 1715170_._3_._peg_._2270.
- 2 GSH + H2S2O3 <=> H+ + Sulfite + Oxidized glutathione + H2S in the cytosol. Thiosulfate:thiol sulfurtransferase (EC 2.8.1.3), encoded by 1715170_._3_._peg_._1590.

Genes: 1715170_._3_._peg_._1688, 1715170_._3_._peg_._125, 1715170_._3_._peg_._1230, 1715170_._3_._peg_._2387, 1715170_._3_._peg_._2270, 1715170_._3_._peg_._1590